Purine synthesis in Clostridioides difficile 2007855
Subsystem of AGORA2 Clostridioides difficile 2007855, a genome-scale metabolic model of Clostridioides difficile 2007855, version 2.01. It holds 11 reactions and 11 genes.

reaction | equation | compartment | EC | gene rule | PMID
ADSL1r: adenylsuccinate lyase | N6-(1,2-Dicarboxyethyl)-AMP <-> AMP + Fumarate | cytosol | 4.3.2.2 | Clostridium_difficile_2007855.RAST.CDS.1259 | -
ADSL2r: adenylosuccinate lyase | (S)-2-[5-Amino-1-(5-phospho-D-ribosyl)imidazole-4-carboxamido]succinate <-> 5-Amino-1-(5-Phospho-D-ribosyl)imidazole-4-carboxamide + Fumarate | cytosol | 4.3.2.2 | Clostridium_difficile_2007855.RAST.CDS.1259 | -
AICART: Phosphoribosylaminoimidazolecarboxamide Formyltransferase | 10-Formyltetrahydrofolate + 5-Amino-1-(5-Phospho-D-ribosyl)imidazole-4-carboxamide <-> 5-Formamido-1-(5-phospho-D-ribosyl)imidazole-4-carboxamide + 5,6,7,8-Tetrahydrofolate | cytosol | 2.1.2.3 | 699033.6.241_12.peg or 699033.6.837_12.peg | -
IMPC: IMP Cyclohydrolase | H2O + IMP <-> 5-Formamido-1-(5-phospho-D-ribosyl)imidazole-4-carboxamide | cytosol | 2.1.2.3, 3.5.4.10 | 699033.6.241_12.peg | -
GLUPRT: Glutamine Phosphoribosyldiphosphate Amidotransferase | L-glutamine + H2O + 5-Phospho-alpha-D-ribose 1-diphosphate -> L-glutamate + Diphosphate + 5-Phospho-beta-D-ribosylamine | cytosol | 2.4.2.14 | 699033.6.238.peg | -
PRAGS: phosphoribosylglycinamide synthetase | ATP + Glycine + 5-Phospho-beta-D-ribosylamine -> ADP + N1-(5-Phospho-D-ribosyl)glycinamide + H+ + phosphate | cytosol | 6.3.4.13 | 699033.6.242.peg | -
GARFTi: phosphoribosylglycinamide formyltransferase, irreversible | 10-Formyltetrahydrofolate + N1-(5-Phospho-D-ribosyl)glycinamide -> N2-Formyl-N1-(5-phospho-D-ribosyl)glycinamide + H+ + 5,6,7,8-Tetrahydrofolate | cytosol | 2.1.2.2 | 699033.6.240_3.peg | -
PRFGS: Phosphoribosylformylglycinamidine Synthase | ATP + N2-Formyl-N1-(5-phospho-D-ribosyl)glycinamide + L-glutamine + H2O -> ADP + 2-(Formamido)-N1-(5-phospho-D-ribosyl)acetamidine + L-glutamate + H+ + phosphate | cytosol | 6.3.5.3 | 699033.6.243_5_6.peg or 699033.6.243_5_6.peg | -
PRAIS: phosphoribosylaminoimidazole synthase | ATP + 2-(Formamido)-N1-(5-phospho-D-ribosyl)acetamidine -> ADP + 5-amino-1-(5-phospho-D-ribosyl)imidazole + 2 H+ + phosphate | cytosol | 6.3.3.1 | 699033.6.239_8.peg | -
AIRC4: Phosphoribosylaminoimidazole carboxylase | 5-amino-1-(5-phospho-D-ribosyl)imidazole + ATP + Bicarbonate -> 5-amino-1-(5-phospho-D-ribosyl)imidazole-4-carboxylate + ADP + H+ + phosphate | cytosol | 4.1.1.21 | 699033.6.236_22.peg | -
PRASCSi: phosphoribosylaminoimidazolesuccinocarboxamide synthase | 5-amino-1-(5-phospho-D-ribosyl)imidazole-4-carboxylate + L-aspartate + ATP -> (S)-2-[5-Amino-1-(5-phospho-D-ribosyl)imidazole-4-carboxamido]succinate + ADP + H+ + phosphate | cytosol | 6.3.2.6 | 699033.6.237_10.peg or 699033.6.470_10.peg | -

Genes: Clostridium_difficile_2007855.RAST.CDS.1259, 699033.6.241_12.peg, 699033.6.837_12.peg, 699033.6.236_22.peg, 699033.6.240_3.peg, 699033.6.238.peg, 699033.6.242.peg, 699033.6.239_8.peg, 699033.6.237_10.peg, 699033.6.470_10.peg, 699033.6.243_5_6.peg